A KEGG organism pathway
Organism: Bacillus sp. 1NLA3E (Prokaryotes > Bacteria > Bacilli > Bacillus)
Derived from the reference map by orthology, which does not show that the pathway is active here.

Reaction sequence 1
1) GTP => 2,5-Diamino-6-(5-phospho-D-ribosylamino)pyrimidin-4(3H)-one. GTP + 4 H2O <=> Formate + 2,5-Diamino-6-(5-phospho-D-ribosylamino)pyrimidin-4(3H)-one + 2 Orthophosphate (R00425, EC 3.5.4.25). Catalysed by GTP cyclohydrolase II: B1NLA3E_08115, B1NLA3E_12915; 3,4-dihydroxy 2-butanone 4-phosphate synthase / GTP cyclohydrolase II: B1NLA3E_13070.
2) 2,5-Diamino-6-(5-phospho-D-ribosylamino)pyrimidin-4(3H)-one => 5-Amino-6-(5'-phosphoribosylamino)uracil. 2,5-Diamino-6-(5-phospho-D-ribosylamino)pyrimidin-4(3H)-one + H2O <=> 5-Amino-6-(5'-phosphoribosylamino)uracil + Ammonia (R03459, EC 3.5.4.26). Catalysed by diaminohydroxyphosphoribosylaminopyrimidine deaminase / 5-amino-6-(5-phosphoribosylamino)uracil reductase: B1NLA3E_12910.
3) 5-Amino-6-(5'-phosphoribosylamino)uracil => 5-Amino-6-(5'-phospho-D-ribitylamino)uracil. 5-Amino-6-(5'-phospho-D-ribitylamino)uracil + NADP+ <=> 5-Amino-6-(5'-phosphoribosylamino)uracil + NADPH + H+ (R03458, EC 1.1.1.193). Catalysed by diaminohydroxyphosphoribosylaminopyrimidine deaminase / 5-amino-6-(5-phosphoribosylamino)uracil reductase: B1NLA3E_12910.
4) 5-Amino-6-(5'-phospho-D-ribitylamino)uracil => 5-Amino-6-(1-D-ribitylamino)uracil. 5-Amino-6-(5'-phospho-D-ribitylamino)uracil + H2O <=> 5-Amino-6-(1-D-ribitylamino)uracil + Orthophosphate (R07280, EC 3.1.3.104). Catalysed by 5-amino-6-(5-phospho-D-ribitylamino)uracil phosphatase: B1NLA3E_04620, B1NLA3E_08120.
5) New starting compound: D-Ribulose 5-phosphate => L-3,4-Dihydroxybutan-2-one 4-phosphate. D-Ribulose 5-phosphate <=> L-3,4-Dihydroxybutan-2-one 4-phosphate + Formate (R07281, EC 4.1.99.12). Catalysed by 3,4-dihydroxy 2-butanone 4-phosphate synthase / GTP cyclohydrolase II: B1NLA3E_13070.
6) 5-Amino-6-(1-D-ribitylamino)uracil + L-3,4-Dihydroxybutan-2-one 4-phosphate => 6,7-Dimethyl-8-(D-ribityl)lumazine. 5-Amino-6-(1-D-ribitylamino)uracil + L-3,4-Dihydroxybutan-2-one 4-phosphate <=> 6,7-Dimethyl-8-(D-ribityl)lumazine + 2 H2O + Orthophosphate (R04457, EC 2.5.1.78). Catalysed by 6,7-dimethyl-8-ribityllumazine synthase: ribH (B1NLA3E_13065).
7) 6,7-Dimethyl-8-(D-ribityl)lumazine => Riboflavin. 2 6,7-Dimethyl-8-(D-ribityl)lumazine <=> Riboflavin + 5-Amino-6-(1-D-ribitylamino)uracil (R00066, EC 2.5.1.9). Catalysed by riboflavin synthase: B1NLA3E_13075.
8) Riboflavin => FMN. ATP + Riboflavin <=> ADP + FMN (R00549, EC 2.7.1.26). Catalysed by riboflavin kinase: B1NLA3E_19090; riboflavin kinase / FMN adenylyltransferase: B1NLA3E_06660, B1NLA3E_07700.
9) FMN => FAD. ATP + FMN <=> Diphosphate + FAD (R00161, EC 2.7.7.2). Catalysed by riboflavin kinase / FMN adenylyltransferase: B1NLA3E_06660, B1NLA3E_07700.

Further reactions
- Reduced FMN => Dimethylbenzimidazole. Reduced FMN + Oxygen <=> Dimethylbenzimidazole + D-Erythrose 4-phosphate + H2O (R09083, EC 1.13.11.79). Catalysed by 5,6-dimethylbenzimidazole synthase: B1NLA3E_15285.
- FMN => Reduced FMN. Reduced FMN + NADP+ <=> FMN + NADPH + H+ (R05706, EC 1.5.1.38). Catalysed by FMN reductase: B1NLA3E_07860.
- Dimethylallyl diphosphate => Dimethylallyl phosphate. Dimethylallyl diphosphate + H2O <=> Dimethylallyl phosphate + Orthophosphate (R12896, EC 3.6.1.-). Catalysed by ADP-ribose diphosphatase: B1NLA3E_15190, B1NLA3E_20495.
- Prenol => Dimethylallyl phosphate. Prenol + ATP <=> Dimethylallyl phosphate + ADP (R12897, EC 2.7.1.-). Catalysed by hydroxyethylthiazole kinase: B1NLA3E_18395.

This pathway is Riboflavin metabolism - Bacillus sp. 1NLA3E.
KEGG pathway baci00740
Class: Metabolism > Metabolism of cofactors and vitamins

Modules complete in this genome
- Riboflavin biosynthesis, plants and bacteria, GTP => riboflavin/FMN/FAD (M00125)
